SRR9222121.asm1 (Gibbons-Lab/2021_microbiome_course_data): Fructose and mannose metabolism
Organism: an organism or community that the file does not name
9 reactions and 8 genes.
The model file names no subsystems; reactions are grouped by the subsystem or pathway that their identifiers have in BiGG, VMH, KEGG or MetaCyc, so a group may be only a fragment of its pathway.

reaction | equation | compartment | EC | gene rule | PMID
A6PAG | ATP + D-Galactose → ADP + D-Galactose 6-phosphate + H+ | cytosol | - | k141_113_3 | -
A6PAG2 | ATP + Beta D-Galactose → ADP + D-Galactose 6-phosphate + H+ | cytosol | - | k141_113_3 | -
ABFPT2 | ATP + Beta-D-fructose → ADP + D-Fructose 6-phosphate + H+ | cytosol | - | - | -
CD6P | CTP + D-Fructose 6-phosphate → CDP + D-Fructose 1,6-bisphosphate + H+ | cytosol | - | k141_974_52 | -
ID6P | D-Fructose 6-phosphate + ITP → D-Fructose 1,6-bisphosphate + H+ + IDP | cytosol | - | k141_974_52 | -
r0191: UTP:D-fructose-6-phosphate 1-phosphotransferase EC:2.7.1.11 | D-Fructose 6-phosphate + UTP → D-Fructose 1,6-bisphosphate + H+ + UDP | cytosol | - | k141_974_52 | -
FBA2: D Fructose 1 phosphate D glyceraldehyde 3 phosphate lyase | D-Fructose 1-phosphate ⇌ Dihydroxyacetone phosphate + D-Glyceraldehyde | cytosol | 4.1.2.13 | k141_1287_13 or k141_868_63 | -
MAN1PT: Mannose 1 phosphate guanylyltransferase | GTP + H+ + D-Mannose 1-phosphate → GDP-D-mannose + Diphosphate | cytosol | 2.7.7.13 | k141_1045_1 or k141_1503_2 or k141_822_17 | -
SBTD_D2: D sorbitol dehydrogenase  D fructose producing | NAD+ + D-Sorbitol → D-Fructose + H+ + NADH | cytosol | 1.1.1.14, 1.1.1.15 | k141_76_55 | -